One subsystem of AGORA2 Mycobacterium abscessus M24, a genome-scale metabolic model of Mycobacterium abscessus M24, version 2.01: 31 reactions and 23 genes.
Reactions are grouped by the subsystem they have in other AGORA2 strains.

- ATP + Cobinamide + proton <=> Adenosyl cobinamide + triphosphate(5-) in the cytoplasm. Cobinamide adenyltransferase (EC 2.5.1.17), encoded by UUG_RS19915.
- Adenosyl cobinamide + ATP => Adenosyl cobinamide phosphate + ADP + proton in the cytoplasm. Adenosyl cobinamide kinase (EC 2.7.1.156), encoded by UUG_RS10515.
- Adenosyl cobinamide phosphate + GTP + proton => Adenosine-GDP-cobinamide + Diphosphate in the cytoplasm. Adenosyl cobinamide phosphate guanyltransferase (EC 2.7.1.156), encoded by 1162284.3.4910_35.peg.
- Adenosine-GDP-cobinamide + N1-(alpha-D-ribosyl)-5,6-dimethylbenzimidazole => Adenosylcobalamin + GMP + proton in the cytoplasm. Adenosylcobalamin 5-phosphate synthase (EC 3.1.3.73), encoded by 1162284.3.4912_38.peg.
- Adenosyl cobinamide + GTP => Adenosyl cobinamide phosphate + GDP + proton in the cytoplasm. Adenosyl cobinamide kinase (GTP) (EC 2.7.1.156), encoded by UUG_RS10515.
- S-Adenosyl-L-methionine + cobalt-precorrin 3 => S-Adenosyl-L-homocysteine + cobalt-precorrin 4 in the cytoplasm. precorrin-3B C17-methyltransferase (EC 2.1.1.131), encoded by 1162284.3.4651_8.peg.
- S-Adenosyl-L-methionine + Precorrin 1 <=> S-Adenosyl-L-homocysteine + dihydrosirohydrochlorin in the cytoplasm. S adenosyl L methionine precorrin 1 C methyltransferase, encoded by UUG_RS19845 or UUG_RS23340.
- S-Adenosyl-L-methionine + Uroporphyrinogen III <=> S-Adenosyl-L-homocysteine + proton + Precorrin 1 in the cytoplasm. S adenosyl L methionine uroporphyrinogen III C methyltransferase, encoded by UUG_RS23340 or UUG_RS19845.
- S-Adenosyl-L-methionine + dihydrosirohydrochlorin => S-Adenosyl-L-homocysteine + proton + Precorrin 3 A in the cytoplasm. precorrin-2 C20-methyltransferase (EC 2.1.1.130), encoded by 1162284.3.4651_8.peg.
- proton + 0.5 O2 + Precorrin 3 A => Precorrin 3B in the cytoplasm. Cobalamin biosynthesis protein CobG (EC 1.14.13.83), encoded by 1162284.3.4649_40.peg.
- S-Adenosyl-L-methionine + Precorrin 3B => S-Adenosyl-L-homocysteine + 3 proton + Precorrin 4 in the cytoplasm. precorrin-3B C17-methyltransferase (EC 2.1.1.131), encoded by 1162284.3.4651_8.peg.
- S-Adenosyl-L-methionine + Precorrin 4 => S-Adenosyl-L-homocysteine + proton + Precorrin 5 in the cytoplasm. precorrin-4 C11-methyltransferase (EC 2.1.1.133), encoded by 1162284.3.4653.peg.
- S-Adenosyl-L-methionine + Water + Precorrin 5 => Acetate + S-Adenosyl-L-homocysteine + proton + Precorrin 6A in the cytoplasm. Precorrin 5 <=> Precorrin 6X (EC 2.1.1.152), encoded by 1162284.3.1839.peg.
- proton + Nicotinamide adenine dinucleotide phosphate - reduced + Precorrin 6A => Nicotinamide adenine dinucleotide phosphate + Precorrin 6B in the cytoplasm. precorrin-6A reductase (EC 1.3.1.54), encoded by 1162284.3.4652_15.peg.
- 2 S-Adenosyl-L-methionine + Precorrin 6B => 2 S-Adenosyl-L-homocysteine + Carbon dioxide + 2 proton + Precorrin 8 in the cytoplasm. precorrin-6Y C5,15-methyltransferase (decarboxylating) (EC 2.1.1.132), encoded by 1162284.3.4654_22_18.peg.
- proton + Precorrin 8 => Hydrogenobyrinate in the cytoplasm. precorrin-8X methylmutase (EC 5.4.1.2), encoded by 1162284.3.4650_25.peg.
- 2 ATP + 2 L-glutamine + Water + Hydrogenobyrinate => 2 ADP + 2 L-glutamate + proton + Hydrogenobyrinate a,c diamide + Diphosphate in the cytoplasm. Hydrogenobyrinate  <=> Hydrogenobyrinate a,c diamide (EC 6.3.5.9, 6.3.5.11), encoded by 1162284.3.806_27.peg.
- ATP + Co2+ + Water + Hydrogenobyrinate a,c diamide => ADP + Cob(II)yrinate a,c diamide + 3 proton + hydrogenphosphate in the cytoplasm. cobaltochelatase (EC 6.6.1.2), encoded by 1162284.3.804_48_47.peg or 1162284.3.804_48_47.peg.
- 2 Cob(II)yrinate a,c diamide + Nicotinamide adenine dinucleotide - reduced => 2 Cob(I)yrinate a,c diamide + proton + Nicotinamide adenine dinucleotide in the cytoplasm. cob(II)yrinic acid a,c-diamide reductase (EC 1.16.8.1), encoded by UUG_RS20885.
- ATP + Cob(I)yrinate a,c diamide + proton => Adenosyl cobyrinate diamide + triphosphate(5-) in the cytoplasm. cob(I)yrinic acid a,c-diamide adenosyltransferase (EC 2.5.1.17), encoded by 1162284.3.270_31.peg or 1162284.3.805_29.peg.
- Adenosyl cobyrinate diamide + 4 ATP + 4 L-glutamine + 4 Water => adenosyl-cobyric acid + 4 ADP + 4 L-glutamate + 4 proton + 4 hydrogenphosphate in the cytoplasm. adenosylcobyric acid synthase (glutamine-hydrolysing) (EC 6.3.5.10), encoded by 1162284.3.798.peg.
- adenosyl-cobyric acid + D-1-Aminopropan-2-ol O-phosphate + ATP => Adenosyl cobinamide phosphate + ADP + proton + hydrogenphosphate in the cytoplasm. adenosylcobinamide-phosphate synthase (EC 6.3.1.10), encoded by 1162284.3.4995_33.peg.
- dihydrosirohydrochlorin + Nicotinamide adenine dinucleotide => proton + Nicotinamide adenine dinucleotide - reduced + sirohydrochlorin in the cytoplasm. sirohydrochlorin dehydrogenase (NAD) (EC 1.3.1.76, 2.1.1.107), encoded by 1162284.3.2005_2.peg or 1162284.3.818_1_2.peg or 1162284.3.818_1_2.peg.
- Fe2+ + sirohydrochlorin => 3 proton + Siroheme in the cytoplasm. sirohydrochlorin ferrochelatase (EC 2.1.1.107, 1.3.1.76, 4.99.1.4), no gene assigned.
- cobalt-precorrin 6 + proton + Nicotinamide adenine dinucleotide phosphate - reduced => cobalt-dihydro-precorrin 6 + Nicotinamide adenine dinucleotide phosphate in the cytoplasm. precorrin-6A reductase (EC 1.3.1.54), encoded by 1162284.3.4652_15.peg.
- 2 S-Adenosyl-L-methionine + cobalt-dihydro-precorrin 6 => 2 S-Adenosyl-L-homocysteine + Carbon dioxide + cobalt-precorrin 8 + proton in the cytoplasm. precorrin-6Y C5,15-methyltransferase (decarboxylating) (EC 2.1.1.132), encoded by 1162284.3.4654_22_18.peg.
- cobalt-precorrin 8 <=> Cobyrinate in the cytoplasm. precorrin-8X methylmutase (EC 5.4.1.2), encoded by 1162284.3.4650_25.peg.
- 2 ATP + Cobyrinate + 2 L-glutamine + Water => 2 ADP + Cob(II)yrinate a,c diamide + 2 L-glutamate + proton + Diphosphate in the cytoplasm. Cob(II)yrinate a,c-diamide synthase (glutamine-hydrolysing) (EC 6.3.1.-), encoded by 1162284.3.806_27.peg.
- 2 S-Adenosyl-L-methionine + Coproporphyrinogen III => 2 Carbon dioxide + 2 5-Deoxyadenosine + 2 L-methionine + Protoporphyrinogen IX in the cytoplasm. Oxygen Independent coproporphyrinogen-III oxidase (EC 1.3.99.22), no gene assigned.
- N1-(5-Phospho-alpha-D-ribosyl)-5,6-dimethylbenzimidazole + Water => hydrogenphosphate + N1-(alpha-D-ribosyl)-5,6-dimethylbenzimidazole in the cytoplasm. alpha-ribazole 5-phosphate phosphatase (EC 3.1.3.-), no gene assigned.
- proton + L-Threonine O-3-phosphate => D-1-Aminopropan-2-ol O-phosphate + Carbon dioxide in the cytoplasm. threonine-phosphate decarboxylase (EC 4.1.1.81), encoded by 1162284.3.4999.peg.

Subsystem: Vitamin B12 metabolism